Valine, leucine and isoleucine degradation in Escherichia coli (strain SE11)
Subsystem of Path2Models BMID000000141156, a genome-scale metabolic model of Escherichia coli (strain SE11). It holds 19 reactions and 18 genes.
The model assigns no subsystems; reactions are grouped by the KEGG pathway of their KEGG reaction, so a group may be only a fragment of its pathway. Arrows are two-way because the pipeline did not curate directions.

1. Acetyl-CoA:acetyl-CoA C-acetyltransferase (MNXR341_i), EC 2.3.1.16, 2.3.1.9
   CoA + acetoacetyl-CoA(4-) ⇌ 2 acetyl-CoA(4-)  (intracellular)
   Genes: ECSE_3101

2. acetyl-CoA:propanoyl-CoA 2-C-acetyltransferase (MNXR342_i), EC 2.3.1.16, 2.3.1.9
   CoA + 2-methylacetoacetyl-CoA(4-) ⇌ acetyl-CoA(4-) + propionyl-CoA(4-)  (intracellular)
   Genes: ECSE_2651 or ECSE_4131

3. 3-Hydroxyisopentyl-CoA hydro-lyase (MNXR5605_i), EC 4.2.1.17
   H2O + 3-methylbut-2-enoyl-CoA ⇌ 3-hydroxyisovaleryl-CoA  (intracellular)
   Genes: ECSE_1478 or ECSE_2650 or ECSE_4132

4. (2S,3S)-3-Hydroxy-2-methylbutanoyl-CoA hydro-liase (MNXR1873_i), EC 4.2.1.17
   H2O + 2-methylbut-2-enoyl-CoA ⇌ (2S,3S)-3-hydroxy-2-methylbutanoyl-CoA(4-)  (intracellular)
   Genes: ECSE_1478 or ECSE_2650 or ECSE_4132

5. (2S,3S)-3-hydroxy-2-methylbutanoyl-CoA:NAD+ oxidoreductase (MNXR2909_i), EC 1.1.1.178, 1.1.1.35
   H(+) + NADH(2-) + 2-methylacetoacetyl-CoA(4-) ⇌ (2S,3S)-3-hydroxy-2-methylbutanoyl-CoA(4-) + NAD(+)  (intracellular)
   Genes: ECSE_2650 or ECSE_4132

6. enzyme N6-(dihydrolipoyl)lysine:NAD+ oxidoreductase (MNXR60456_i), EC 1.8.1.4
   H(+) + NADH(2-) + Enzyme N6-(lipoyl)lysine ⇌ dihydrolipoylprotein + NAD(+)  (intracellular)
   Genes: ECSE_0116 or ECSE_0785 or ECSE_0786 or ECSE_0114 or ECSE_0115

7. (S)-2-methylbutanoyl-CoA:enzyme N6-(dihydrolipoyl)lysine S-(2-methylbutanoyl)transferase (MNXR59455_i), EC 2.3.1.168
   dihydrolipoylprotein + 2-methylbutanoyl-CoA ⇌ CoA + [Dihydrolipoyllysine-residue (2-methylpropanoyl)transferase] S-(2-methylbutanoyl)dihydrolipoyllysine  (intracellular)
   Genes: ECSE_0116

8. R07604 (MNXR60448_i), EC 1.2.4.4
   H(+) + [Dihydrolipoyllysine-residue (2-methylpropanoyl)transferase] S-(2-methylbutanoyl)dihydrolipoyllysine + Thiamine diphosphate ⇌ 2-Methyl-1-hydroxybutyl-TPP + Enzyme N6-(lipoyl)lysine  (intracellular)
   Genes: ECSE_0116

9. R07603 (MNXR60447_i), EC 1.2.4.4
   2 H(+) + (S)-3-methyl-2-oxovalerate + Thiamine diphosphate ⇌ CO(2) + 2-Methyl-1-hydroxybutyl-TPP  (intracellular)
   Genes: ECSE_0116

10. 3-Hydroxy-2-methylpropanoate:NAD+ oxidoreductase (MNXR2960_i), EC 1.1.1.31, 1.1.1.35
   3-hydroxy-2-isobutyrate + NAD(+) ⇌ H(+) + NADH(2-) + (S)-methylmalonate semialdehyde  (intracellular)
   Genes: ECSE_2650 or ECSE_4132

11. L-3-amino-isobutanoate:2-oxoglutarate aminotransferase (MNXR30457_i), EC 2.6.1.22
   2-oxoglutarate + (S)-3-aminoisobutyric acid zwitterion ⇌ L-glutamate + (S)-methylmalonate semialdehyde  (intracellular)
   Genes: ECSE_2915 or MetaCyc_GHUU_2966_MONOMER

12. L-Valine:2-oxoglutarate aminotransferase (MNXR32586_i), EC 2.6.1.42, 2.6.1.6
   3-methyl-2-oxobutanoate + L-glutamate ⇌ L-valine zwitterion + 2-oxoglutarate  (intracellular)
   Genes: ECSE_4053 or ECSE_2547 or ECSE_3848 or MetaCyc_GHUU_4126_MONOMER

13. L-Isoleucine:2-oxoglutarate aminotransferase (MNXR31743_i), EC 2.6.1.42, 2.6.1.67
   2-oxoglutarate + L-isoleucine zwitterion ⇌ (S)-3-methyl-2-oxovalerate + L-glutamate  (intracellular)
   Genes: ECSE_4053 or MetaCyc_GHUU_4126_MONOMER

14. L-Isoleucine:oxygen oxidoreductase (deaminating) (MNXR5949_i), EC 1.4.3.2
   H2O + L-isoleucine zwitterion + dioxygen ⇌ NH4(+) + hydrogen peroxide + (S)-3-methyl-2-oxovalerate  (intracellular)
   Genes: ECSE_4053

15. L-leucine:NAD+ oxidoreductase (deaminating) (MNXR5732_i), EC 1.4.1.9
   H(+) + NADH(2-) + NH4(+) + 4-methyl-2-oxopentanoate ⇌ L-leucine zwitterion + H2O + NAD(+)  (intracellular)
   Genes: ECSE_4053

16. L-Leucine:2-oxoglutarate aminotransferase (MNXR31792_i), EC 2.6.1.42, 2.6.1.6, 2.6.1.67
   4-methyl-2-oxopentanoate + L-glutamate ⇌ L-leucine zwitterion + 2-oxoglutarate  (intracellular)
   Genes: ECSE_4053 or MetaCyc_GHUU_4126_MONOMER

17. L-Valine:NAD+ oxidoreductase(deaminating) (MNXR14818_i), EC 1.4.1.23, 1.4.1.9
   H(+) + NADH(2-) + NH4(+) + 3-methyl-2-oxobutanoate ⇌ L-valine zwitterion + H2O + NAD(+)  (intracellular)
   Genes: ECSE_2547 or ECSE_3848 or ECSE_4053

18. (R)-Methylmalonyl-CoA CoA-carbonylmutase (MNXR3604_i), EC 5.4.99.2
   succinyl-CoA(5-) ⇌ (R)-methylmalonyl-CoA(5-)  (intracellular)
   Genes: ECSE_3179

19. (S)-3-Hydroxyisobutyryl-CoA hydro-lyase (MNXR32870_i), EC 4.2.1.17
   H2O + methacrylyl-CoA ⇌ (S)-3-hydroxyisobutyryl-CoA  (intracellular)
   Genes: ECSE_1478 or ECSE_2650 or ECSE_4132